One subsystem of iCN718 strain model 480119.5, a genome-scale metabolic model of Acinetobacter baumannii strain 480119.5: 11 reactions and 17 genes.

1. Citrate synthase, EC 2.3.3.1, 2.3.3.16, 2.3.3.3
   Acetyl-CoA + H2O + Oxaloacetate => Citrate + Coenzyme A + H+  (cytosol)
   Genes: ABAYE0773

2. Aconitate hydratase, EC 4.2.1.3
   Citrate <=> Isocitrate  (cytosol)
   Genes: ABAYE1432 or ABAYE3228 or ABAYE3791

3. Isocitrate dehydrogenase (NADP), EC 1.1.1.42
   Isocitrate + Nicotinamide adenine dinucleotide phosphate => 2-Oxoglutarate + CO2 + Nicotinamide adenine dinucleotide phosphate - reduced  (cytosol)
   Genes: ABAYE0980 or ABAYE0982

4. Oxoglutarate dehydrogenase (lipoamide), EC 1.2.4.2
   2-Oxoglutarate + H+ + Lipoamide C8H15NOS2 => CO2 + S Succinyldihydrolipoamide C12H20NO4S2  (cytosol)
   Genes: ABAYE0780

5. Oxoglutarate dehydrogenase (dihydrolipoamide S-succinyltransferase), EC 2.3.1.61
   Coenzyme A + S Succinyldihydrolipoamide C12H20NO4S2 => Dihydrolipoamide C8H17NOS2 + Succinyl-CoA  (cytosol)
   Genes: ABAYE0781

6. Succinyl-CoA synthetase (ADP-forming), EC 6.2.1.5
   ATP C10H12N5O13P3 + Coenzyme A + Succinate <=> ADP C10H12N5O10P2 + Phosphate + Succinyl-CoA  (cytosol)
   Genes: ABAYE0783 and ABAYE0784

7. Succinate dehydrogenase, EC 1.3.5.1
   Flavin adenine dinucleotide oxidized + Succinate => Flavin adenine dinucleotide reduced + Fumarate  (cytosol)
   Genes: ABAYE0774 and ABAYE0775 and ABAYE0776 and sdhB

8. Fumarate reductase
   Fumarate + Menaquinol 8 => Menaquinone 8 + Succinate  (cytosol)
   Genes: ABAYE0774 and ABAYE0775 and ABAYE0776 and sdhB

9. Fumarate reductase, EC 1.3.99.1
   2-Demethylmenaquinol 8 + Fumarate => 2-Demethylmenaquinone 8 + Succinate  (cytosol)
   Genes: ABAYE0774 and ABAYE0775 and ABAYE0776 and sdhB

10. Fumarase, EC 4.2.1.2
   Fumarate + H2O <=> L-Malate  (cytosol)
   Genes: ABAYE1563 or ABAYE3284

11. Malate dehydrogenase, EC 1.1.1.299, 1.1.1.37
   L-Malate + Nicotinamide adenine dinucleotide <=> H+ + Nicotinamide adenine dinucleotide - reduced + Oxaloacetate  (cytosol)
   Genes: ABAYE0465

Genes: ABAYE0773, ABAYE1432, ABAYE3228, ABAYE3791, ABAYE0980, ABAYE0982, ABAYE0780, ABAYE0781, ABAYE0783, ABAYE0784, ABAYE0774, ABAYE0775, ABAYE0776, sdhB, ABAYE1563, ABAYE3284, ABAYE0465

Subsystem: TCA cycle